# Cardiolipin Biosynthesis CL(20:5(5Z,8Z,11Z,14Z,17Z)/18:4(6Z,9Z,12Z,15Z)/16:0/20:2(11Z,14Z)) (SMP0244474)

Organism: Homo sapiens
Category: Metabolite Pathway / Metabolic

## Description
Cardiolipin (CL) is an important component of the inner mitochondrial membrane where it constitutes about 20% of the total lipid composition. It is essential for the optimal function of numerous enzymes that are involved in mitochondrial energy metabolism (Wikipedia). Cardiolipin biosynthesis occurs mainly in the mitochondria, but there also exists an alternative synthesis route for CDP-diacylglycerol that takes place in the endoplasmic reticulum. This second route may supplement this pathway. All membrane-localized enzymes are coloured dark green in the image. First, dihydroxyacetone phosphate (or glycerone phosphate) from glycolysis is used by the cytosolic enzyme glycerol-3-phosphate dehydrogenase [NAD(+)] to synthesize sn-glycerol 3-phosphate. Second, the mitochondrial outer membrane enzyme glycerol-3-phosphate acyltransferase esterifies an acyl-group to the sn-1 position of sn-glycerol 3-phosphate to form 1-acyl-sn-glycerol 3-phosphate (lysophosphatidic acid or LPA). Third, the enzyme 1-acyl-sn-glycerol-3-phosphate acyltransferase converts LPA into phosphatidic acid (PA or 1,2-diacyl-sn-glycerol 3-phosphate) by esterifying an acyl-group to the sn-2 position of the glycerol backbone. PA is then transferred to the inner mitochondrial membrane to continue cardiolipin synthesis. Fourth, magnesium-dependent phosphatidate cytidylyltransferase catalyzes the conversion of PA into CDP-diacylglycerol. Fifth, CDP-diacylglycerol--glycerol-3-phosphate 3-phosphatidyltransferase synthesizes phosphatidylglycerophosphate (PGP). Sixth, phosphatidylglycerophosphatase and protein-tyrosine phosphatase dephosphorylates PGP to form phosphatidylglycerol (PG). Last, cardiolipin synthase catalyzes the synthesis of cardiolipin by transferring a phosphatidyl group from a second CDP-diacylglycerol to PG. It requires a divalent metal cation cofactor.

## Reactions among these elements
1. Dihydroxyacetone phosphate + NADH => Glycerol 3-phosphate + NAD; enzyme: Glycerol-3-phosphate dehydrogenase [NAD(+)], cytoplasmic (GPD1)
2. Eicosapentaenoyl-CoA + Glycerol 3-phosphate => Coenzyme A + LysoPA(20:5(5Z,8Z,11Z,14Z,17Z)/0:0); enzyme: Glycerol-3-phosphate acyltransferase (GPAM)

## Proteins
Glycerol-3-phosphate dehydrogenase [NAD(+)], cytoplasmic (GPD1, P21695); 1-Acyl-sn-glycerol-3-phosphate acyltransferase epsilon (AGPAT5, Q9NUQ2); Phosphatidate cytidylyltransferase 2 (CDS2, O95674); CDP-diacylglycerol--glycerol-3-phosphate 3-phosphatidyltransferase, mitochondrial (PGS1, Q32NB8); Phosphatidylglycerophosphatase and protein-tyrosine phosphatase 1 (PTPMT1, Q8WUK0); Cardiolipin synthase (CRLS1, Q9UJA2); Glycerol-3-phosphate acyltransferase

## Genes in the diagram
GPAM

## Metabolites
Coenzyme A; Cytidine monophosphate; Cytidine triphosphate; Dihydroxyacetone phosphate; Eicosapentaenoyl-CoA; Glycerol 3-phosphate; Hydrogen Ion; LysoPA(20:5(5Z,8Z,11Z,14Z,17Z)/0:0); NAD; NADH; PA(20:5(5Z,8Z,11Z,14Z,17Z)/18:4(6Z,9Z,12Z,15Z)); PG(16:0/16:0); Phosphate; Pyrophosphate; Stearidonoyl-CoA; Water

## References
PMID 16678169, PMID 21173190, PMID 22409430, PMID 18238778, PMID 16460752, PMID 24549054, PMID 7772607, PMID 14702039, PMID 17974005